Sulfur metabolism in Clostridium sp. SS2/1
Subsystem of Clostridium sp. SS2/1 (cgj-tang/MAMBO_MCMC_run), a genome-scale metabolic model of Clostridium sp. SS2/1. It holds 3 reactions and 4 genes.
The model file names no subsystems; reactions are grouped by the subsystem or pathway that their identifiers have in BiGG, VMH, KEGG or MetaCyc, so a group may be only a fragment of its pathway.

1. Sulfite reductase (ferredoxin), EC 1.8.7.1
   3 Oxidized ferredoxin + 3 H2O + Hydrogen sulfide <-> 3 Reduced ferredoxin + 2 H+ + Sulfite  (cytosol)
   Genes: 0000000.0.peg.384

2. AMP,sulfite:(FAD) oxidoreductase, EC 1.8.99.2
   AMP + FAD + 2 H+ + Sulfite <-> 5'-adenylyl sulfate(2-) + FADH2  (cytosol)
   Genes: 0000000.0.peg.490 and 0000000.0.peg.491

3. Thioredoxin reductase (EC 1.8.1.9)
   H+ + NADPH + Oxidized thioredoxin <-> NADP+ + Reduced thioredoxin  (cytosol)
   Genes: 0000000.0.peg.2025